One subsystem of 259.5 (emmamglass/ProbioticsAndWomensHealth), a genome-scale metabolic model of Sphingobacterium thalpophilum: 8 reactions and 39 genes.
The model file names no subsystems; reactions are grouped by the subsystem or pathway that their identifiers have in BiGG, VMH, KEGG or MetaCyc, so a group may be only a fragment of its pathway.
Identifiers like hhy:Halhy_4898 are KEGG genes, often of other species, which seem to stand in for this genome's matching genes.

reaction | equation | compartment | EC | gene rule | PMID
R06099 | LacCer + H2O <=> alpha-D-Galactose + Glucocerebroside | cytosol | 3.2.1.23 | hhy:Halhy_4898 or stha:NCTC11429_02775 or stha:NCTC11429_02110 or alus:STSP2_02529 or orh:Ornrh_0591 or vhl:BME96_15610 or orh:Ornrh_0527 or dori:FH5T_15250 or ttj:TTHB032 or coc:Coch_1011 or vbh:CMV30_05015 or stha:NCTC11429_02125 or pms:KNP414_06207 or stha:NCTC11429_02377 or psn:Pedsa_3402 or tth:TT_P0220 or stha:NCTC11429_00919 or alus:STSP2_02465 or stha:NCTC11429_05275 or thq:T2812B_08710 or stha:NCTC11429_02155 or stha:NCTC11429_02090 or vbc:C5Q97_08655 or stha:NCTC11429_01228 or lrs:PX52LOC_03356 | -
D-galactosyl-N-acylsphingosine galactohydrolase | H2O + Cerebroside <=> Ceramide + alpha-D-Galactose | cytosol | 3.2.1.46 | wfu:AXE80_06115 | -
Sphingomyelin cholinephosphohydrolase | Sphingomyelin + H2O <=> Ceramide + Phosphocholine + H+ | cytosol | 3.1.4.12 | bex:A11Q_2426 | -
D-Glucosyl-N-acylsphingosine glucohydrolase | H2O + Glucocerebroside <=> Ceramide + ALPHA-D-GLUCOSE | cytosol | 3.2.1.45 | stha:NCTC11429_01194 | -
N-Acylsphingosine amidohydrolase | H2O + Ceramide <=> Sphingoid + Fatty acid | cytosol | 3.5.1.23 | pof:GS400_13860 | -
Sulfatide sulfohydrolase | Sulfatide + H2O <=> Sulfate + H+ + Cerebroside | cytosol | 3.1.6.1, 3.1.6.8 | stha:NCTC11429_03290 or plw:D5F53_27840 or spik:EXU85_28155 or sphn:BV902_11345 | -
Acylneuraminyl hydrolase | Cerebroside + 5-acetamido-3,5-dideoxy-D-glycero-beta-D-galacto-non-2-ulopyranosonate <=> GM4 + H2O | cytosol | 3.2.1.18 | stha:NCTC11429_04303 or grw:FTO74_06220 or muh:HYN43_014575 or stha:NCTC11429_02646 or tpyo:X956_00875 | -
Digalactosylceramide galactohydrolase | Digalactosylceramide + H2O <=> beta D-Galactose + Cerebroside | cytosol | 3.2.1.22 | stha:NCTC11429_02784 | -

Genes: hhy:Halhy_4898, stha:NCTC11429_02775, stha:NCTC11429_02110, alus:STSP2_02529, orh:Ornrh_0591, vhl:BME96_15610, orh:Ornrh_0527, dori:FH5T_15250, ttj:TTHB032, coc:Coch_1011, vbh:CMV30_05015, stha:NCTC11429_02125, pms:KNP414_06207, stha:NCTC11429_02377, psn:Pedsa_3402, tth:TT_P0220, stha:NCTC11429_00919, alus:STSP2_02465, stha:NCTC11429_05275, thq:T2812B_08710, stha:NCTC11429_02155, stha:NCTC11429_02090, vbc:C5Q97_08655, stha:NCTC11429_01228, lrs:PX52LOC_03356, stha:NCTC11429_04303, grw:FTO74_06220, muh:HYN43_014575, stha:NCTC11429_02646, tpyo:X956_00875, stha:NCTC11429_03290, plw:D5F53_27840, spik:EXU85_28155, sphn:BV902_11345, bex:A11Q_2426, stha:NCTC11429_01194, pof:GS400_13860, wfu:AXE80_06115, stha:NCTC11429_02784

Subsystem: Sphingolipid metabolism